iCBI665 (maranasgroup/iCTH669): Butanoate metabolism
Organism: an organism or community that the file does not name
4 reactions and 6 genes.
The model file names no subsystems; reactions are grouped by the subsystem or pathway that their identifiers have in BiGG, VMH, KEGG or MetaCyc, so a group may be only a fragment of its pathway.

reaction | equation | compartment | EC | gene rule | PMID
BTCOARx: Butanal:NAD+ oxidoreductase (CoA-acylating) | Butyryl CoA + H plus + NADH -> Butanal + CoA + NAD | cytosol_0 | 1.2.1.10, 1.2.1.57 | CLO1313_RS09095_CDS_1 [CLO1313_RS09095] | -
BDOR: (R,R)-Butane-2,3-diol:NAD+ oxidoreductase | ACTN + H plus + NADH -> BDOH + NAD | cytosol_0 | 1.1.1.4 | Unknown [U] | -
HDCDH: 2-hydroxyglutaryl-CoA dehydratase | Glutaconyl 1 CoA + H2O + H plus <-> 2 Hydroxyglutaryl CoA | cytosol_0 | 4.2.1.- | CLO1313_RS15230_CDS_1 [CLO1313_RS15230] or CLO1313_RS01215_CDS_1 [CLO1313_RS01215] or CLO1313_RS14765_CDS_1 [CLO1313_RS14765] or CLO1313_RS03370_CDS_1 [CLO1313_RS03370] | -
BTDD_M: meso-2,3-butanediol:NAD+ oxidoreductase | ACTN + H plus + NADH -> S S 2 3 Butanediol + NAD | cytosol_0 | 1.1.1.5 | Unknown [U] | -

Genes: CLO1313_RS09095_CDS_1, Unknown, CLO1313_RS15230_CDS_1, CLO1313_RS01215_CDS_1, CLO1313_RS14765_CDS_1, CLO1313_RS03370_CDS_1